One subsystem of Path2Models BMID000000140393, a genome-scale metabolic model of Francisella tularensis subsp. tularensis (strain SCHU S4 / Schu 4): 22 reactions and 32 genes.
The model assigns no subsystems; reactions are grouped by the KEGG pathway of their KEGG reaction, so a group may be only a fragment of its pathway. Arrows are two-way because the pipeline did not curate directions.

1. Succinate:CoA ligase (ADP-forming), EC 6.2.1.4, 6.2.1.5
   ADP + phosphate + succinyl-CoA(5-) <=> CoA + succinate(2-) + ATP  (intracellular)
   Genes: FTT_0503c or FTT_0504c

2. Succinate:(acceptor) oxidoreductase, EC 1.3.5.1, 1.3.99.1
   H(+) + succinate(2-) + FAD <=> H(+) + FADH2 + fumarate(2-)  (intracellular)
   Genes: FTT_0072 or FTT_0073 or FTT_0074 or FTT_0075

3. (S)-malate hydro-lyase (fumarate-forming), EC 4.2.1.2
   H2O + fumarate(2-) <=> (S)-malate  (intracellular)
   Genes: FTT_0306 or FTT_1600c

4. (S)-malate:NAD+ oxidoreductase, EC 1.1.1.299, 1.1.1.37, 1.1.1.38
   H(+) + NADH(2-) + oxaloacetate <=> NAD(+) + (S)-malate  (intracellular)
   Genes: FTT_0535c

5. succinyl-CoA:malate CoA-transferase, EC 2.8.3.-
   succinyl-CoA(5-) + (S)-malate <=> (S)-malyl-CoA + succinate(2-)  (intracellular)
   Genes: FTT_0503c or FTT_0504c

6. (S)-3-Hydroxybutanoyl-CoA:NAD+ oxidoreductase, EC 1.1.1.157, 1.1.1.211, 1.1.1.35
   H(+) + NADH(2-) + acetoacetyl-CoA(4-) <=> (S)-3-hydroxybutanoyl-CoA(4-) + NAD(+)  (intracellular)
   Genes: FTT_1530

7. isocitrate hydro-lyase (cis-aconitate-forming), EC 4.2.1.3
   H2O + cis-aconitate(3-) <=> isocitrate(3-)  (intracellular)
   Genes: FTT_0087

8. Isocitrate:NADP+ oxidoreductase (decarboxylating), EC 1.1.1.42
   CO(2) + 2-oxoglutarate + NADPH <=> NADP(+) + isocitrate(3-)  (intracellular)
   Genes: FTT_1526c

9. 5,10-methylenetetrahydrofolate:NADP+ oxidoreductase, EC 1.5.1.5
   (6R)-5,10-methylenetetrahydrofolate + NADP(+) <=> (6R)-5,10-methenyltetrahydrofolate + NADPH  (intracellular)
   Genes: FTT_0892

10. 5,10-Methenyltetrahydrofolate 5-hydrolase (decyclizing), EC 3.5.4.9, 6.3.4.3
   H2O + (6R)-5,10-methenyltetrahydrofolate <=> H(+) + 10-formyltetrahydrofolate(2-)  (intracellular)
   Genes: FTT_0892

11. Formate:tetrahydrofolate ligase (ADP-forming), EC 3.5.4.9, 6.3.4.3
   ATP + formate + (6S)-5,6,7,8-tetrahydrofolate <=> 10-formyltetrahydrofolate(2-) + ADP + phosphate  (intracellular)
   Genes: FTT_0203c or FTT_0895 or FTT_1767c

12. formate:NADP+ oxidoreductase, EC 1.2.1.2, 1.2.1.43
   formate + NADP(+) <=> CO(2) + NADPH  (intracellular)
   Genes: FTT_1698c

13. pyruvate:ferredoxin 2-oxidoreductase (CoA-acetylating), EC 1.2.7.-, 1.2.7.1
   H(+) + CO(2) + reduced ferredoxin + acetyl-CoA(4-) <=> CoA + oxidized ferredoxin + pyruvate  (intracellular)
   Genes: FTT_1483c or FTT_1484c or FTT_1485c

14. 2-oxoglutarate:ferredoxin oxidoreductase (decarboxylating), EC 1.2.7.3
   2 H(+) + CO(2) + 2 reduced ferredoxin + succinyl-CoA(5-) <=> CoA + 2 oxidized ferredoxin + 2-oxoglutarate  (intracellular)
   Genes: FTT_0076 or FTT_0077 or FTT_1483c

15. ATP:pyruvate,phosphate phosphotransferase, EC 2.7.9.1
   pyruvate + ATP + phosphate <=> H(+) + diphosphate(3-) + AMP + phosphoenolpyruvate  (intracellular)
   Genes: FTT_0250

16. phosphate:oxaloacetate carboxy-lyase (adding phosphate;phosphoenolpyruvate-forming), EC 4.1.1.31
   H(+) + oxaloacetate + phosphate <=> CO(2) + H2O + phosphoenolpyruvate  (intracellular)
   Genes: FTT_0449

17. ATP:pyruvate,water phosphotransferase, EC 2.7.9.2
   H2O + pyruvate + ATP <=> 2 H(+) + AMP + phosphoenolpyruvate + phosphate  (intracellular)
   Genes: FTT_1366c

18. citrate hydro-lyase (cis-aconitate-forming), EC 4.2.1.3, 4.2.1.4
   H2O + cis-aconitate(3-) <=> citrate  (intracellular)
   Genes: FTT_0087

19. acetyl-CoA:oxaloacetate C-acetyltransferase [(pro-S)-carboxymethyl-forming, ADP-phosphorylating], EC 2.3.3.8, 4.1.3.6
   CoA + citrate + ATP <=> acetyl-CoA(4-) + oxaloacetate + ADP + phosphate  (intracellular)
   Genes: FTT_0071c

20. acetyl-CoA:phosphate acetyltransferase, EC 2.3.1.8
   CoA + acetyl phosphate(2-) <=> acetyl-CoA(4-) + phosphate  (intracellular)
   Genes: FTT_1754

21. Acetyl-CoA:carbon-dioxide ligase (ADP-forming), EC 6.4.1.2
   H(+) + malonyl-CoA(5-) + ADP + phosphate <=> acetyl-CoA(4-) + ATP + bicarbonate  (intracellular)
   Genes: FTT_0372c or FTT_0472 or FTT_0473 or FTT_1498c

22. ATP:acetate phosphotransferase, EC 2.7.2.1, 2.7.2.15
   acetyl phosphate(2-) + ADP <=> acetate + ATP  (intracellular)
   Genes: FTT_1753

Subsystem: Carbon fixation pathways in prokaryotes